671223.3 (emmamglass/ProbioticsAndWomensHealth): Pyruvate metabolism
Organism: Cutibacterium modestum
11 reactions and 17 genes.
The model file names no subsystems; reactions are grouped by the subsystem or pathway that their identifiers have in BiGG, VMH, KEGG or MetaCyc, so a group may be only a fragment of its pathway.
Identifiers like prl:BCB70_02430 are KEGG genes, often of other species, which seem to stand in for this genome's matching genes.

1. Glyoxalase Ii, EC 3.1.2.6
   (R)-S-Lactoylglutathione + H2O ⇌ GSH + D-Lactate + H+  (cytosol)
   Genes: prl:BCB70_02430 or carc:NY10_1788 or aeq:AEQU_1523

2. (R)-S-Lactoylglutathione methylglyoxal-lyase (isomerizing), EC 4.4.1.5
   (R)-S-Lactoylglutathione ⇌ 2-Oxopropanal + GSH  (cytosol)
   Genes: bae:BATR1942_12110

3. D-Lactate Dehydrogenase, EC 1.1.1.28
   NAD + D-Lactate ⇌ NADH + Pyruvate + H+  (cytosol)
   Genes: cac:CA_C2691

4. Pyruvate:Ubiquinone Oxidoreductase, EC 1.2.5.1
   Ferricytochrome b1 + H2O + Pyruvate ⇌ Ferrocytochrome b1 + Acetate + CO2 + 2 H+  (cytosol)
   Genes: prl:BCB70_11080

5. ATP:acetate adenylyltransferase, EC 6.2.1.1
   ATP + Acetate → Acetyl adenylate + PPi  (cytosol)
   Genes: aji:C0Z10_07930 or ahw:NCTC11636_00887 or mhd:Marky_1817 or aji:C0Z10_07935 or pra:PALO_06515

6. Acetyl Adenylate:Coa Acetyltransferase, EC 6.2.1.1
   CoA + Acetyl adenylate ⇌ AMP + Acetyl-CoA + H+  (cytosol)
   Genes: aji:C0Z10_07930 or ahw:NCTC11636_00887 or mhd:Marky_1817 or aji:C0Z10_07935 or pra:PALO_06515

7. Acetyl-CoA hydrolase, EC 3.1.2.1
   H2O + Acetyl-CoA → CoA + Acetate + H+  (cytosol)
   Genes: rle:pRL90030

8. 'malic' enzyme, EC 1.1.1.38, 1.1.1.39
   L-Malate + NAD ⇌ NADH + CO2 + Pyruvate  (cytosol)
   Genes: pav:TIA2EST22_01580 or prl:BCB70_00915

9. NTP:pyruvate O2-phosphotransferase, EC 2.7.1.40
   NTP + Pyruvate ⇌ NDP + Phosphoenolpyruvate + H+  (cytosol)
   Genes: pad:TIIST44_10595

10. Phosphoenolpyruvate Carboxykinase (Pyrophosphate), EC 4.1.1.38
   PPi + Oxaloacetate ⇌ Phosphate + CO2 + Phosphoenolpyruvate  (cytosol)
   Genes: prl:BCB70_06670

11. Ppdk, EC 2.7.9.1
   ATP + Phosphate + Pyruvate → PPi + AMP + Phosphoenolpyruvate + 2 H+  (cytosol)
   Genes: prl:BCB70_08205

Genes: prl:BCB70_11080, prl:BCB70_02430, carc:NY10_1788, aeq:AEQU_1523, aji:C0Z10_07930, ahw:NCTC11636_00887, mhd:Marky_1817, aji:C0Z10_07935, pra:PALO_06515, rle:pRL90030, cac:CA_C2691, pav:TIA2EST22_01580, prl:BCB70_00915, prl:BCB70_06670, pad:TIIST44_10595, bae:BATR1942_12110, prl:BCB70_08205